Bile acid metabolism in Bacteroides vulgatus ERR2230150
Subsystem of AGORA2 Bacteroides vulgatus ERR2230150, a genome-scale metabolic model of Bacteroides vulgatus ERR2230150, version 2.01. It holds 3 reactions.

1. 7-alpha-hydroxysteroid dehydrogenase
   Cholate + NAD+ ⇌ 3alpha,12alpha-Dihydroxy-7-oxo-5beta-cholanate + H+ + NADH  (cytosol)

2. 7-alpha hydroxysteroid dehydrogenase, NAD+ dependent, cholate specific, periplasmatic
   Cholate [periplasm] + NAD+ [cytosol] ⇌ 3alpha,12alpha-Dihydroxy-7-oxo-5beta-cholanate [periplasm] + H+ [cytosol] + NADH [cytosol]

3. 7-alpha hydroxysteroid dehydrogenase, NAD+ dependent, chenodeoxycholate specific, periplasmatic
   chenodeoxycholate [periplasm] + NAD+ [cytosol] ⇌ 7-Dehydrochenodeoxycholate [periplasm] + H+ [cytosol] + NADH [cytosol]